Glyoxylate and dicarboxylate metabolism in Aliivibrio salmonicida (strain LFI1238)
Subsystem of Path2Models BMID000000141754, a genome-scale metabolic model of Aliivibrio salmonicida (strain LFI1238). It holds 18 reactions and 23 genes.
The model assigns no subsystems; reactions are grouped by the KEGG pathway of their KEGG reaction, so a group may be only a fragment of its pathway. Arrows are two-way because the pipeline did not curate directions.

1. isocitrate hydro-lyase (cis-aconitate-forming), EC 4.2.1.3
   H2O + cis-aconitate(3-) ⇌ isocitrate(3-)  (intracellular)
   Genes: VSAL_I2595

2. isocitrate glyoxylate-lyase (succinate-forming), EC 4.1.3.1
   isocitrate(3-) ⇌ succinate(2-) + glyoxylate  (intracellular)
   Genes: VSAL_I2438

3. L-Serine:glyoxylate aminotransferase, EC 2.6.1.45
   L-serine + glyoxylate ⇌ glycine + 3-hydroxypyruvate  (intracellular)
   Genes: VSAL_I0445 or VSAL_I0864

4. 5,10-Methylenetetrahydrofolate:glycine hydroxymethyltransferase, EC 2.1.2.1
   (6R)-5,10-methylenetetrahydrofolate + H2O + glycine ⇌ L-serine + (6S)-5,6,7,8-tetrahydrofolate  (intracellular)
   Genes: VSAL_I0864 or VSAL_II0496

5. 10-Formyltetrahydrofolate amidohydrolase, EC 3.5.1.10
   H2O + 10-formyltetrahydrofolate(2-) ⇌ H(+) + formate + (6S)-5,6,7,8-tetrahydrofolate  (intracellular)
   Genes: VSAL_I0912

6. Formate:NAD+ oxidoreductase, EC 1.2.1.2
   formate + NAD(+) ⇌ NADH(2-) + CO(2)  (intracellular)
   Genes: VSAL_I1453 or VSAL_I1454 or VSAL_I1455 or VSAL_II0398

7. glycine synthase, EC 1.4.4.2, 1.8.1.4, 2.1.2.10
   glycine + (6S)-5,6,7,8-tetrahydrofolate + NAD(+) ⇌ NADH(2-) + CO(2) + NH4(+) + (6R)-5,10-methylenetetrahydrofolate  (intracellular)
   Genes: VSAL_II0764 or VSAL_II0496

8. (S)-malate:NAD+ oxidoreductase, EC 1.1.1.299, 1.1.1.37, 1.1.1.38
   H(+) + NADH(2-) + oxaloacetate ⇌ NAD(+) + (S)-malate  (intracellular)
   Genes: VSAL_I0359

9. acetyl-CoA:glyoxylate C-acetyltransferase (thioester-hydrolysing, carboxymethyl-forming), EC 2.3.3.9, 4.1.3.2
   H2O + acetyl-CoA(4-) + glyoxylate ⇌ H(+) + CoA + (S)-malate  (intracellular)
   Genes: VSAL_I2439 or VSAL_II0404

10. L-Glutamate:ammonia ligase (ADP-forming), EC 6.3.1.2
   H(+) + L-glutamine zwitterion + ADP + phosphate ⇌ NH4(+) + ATP + L-glutamate  (intracellular)
   Genes: VSAL_I2940 or VSAL_I0536

11. Glycine:2-oxoglutarate aminotransferase, EC 2.6.1.4, 2.6.1.44
   2-oxoglutarate + glycine ⇌ glyoxylate + L-glutamate  (intracellular)
   Genes: VSAL_I0445

12. 4-hydroxy-2-oxoglutarate glyoxylate-lyase (pyruvate-forming), EC 4.1.1.3, 4.1.2.14, 4.1.3.16
   pyruvate + glyoxylate ⇌ 4-hydroxy-2-oxoglutarate(2-)  (intracellular)
   Genes: VSAL_I2956 or VSAL_II0664

13. hydroxypyruvate aldose-ketose-isomerase, EC 5.3.1.22
   3-hydroxypyruvate ⇌ 2-hydroxy-3-oxopropanoate  (intracellular)
   Genes: VSAL_II0211

14. citrate hydro-lyase (cis-aconitate-forming), EC 4.2.1.3, 4.2.1.4
   H2O + cis-aconitate(3-) ⇌ citrate  (intracellular)
   Genes: VSAL_I2595

15. acetyl-CoA:oxaloacetate C-acetyltransferase (thioester-hydrolysing), EC 2.3.3.1, 2.3.3.3, 4.1.3.7
   H2O + acetyl-CoA(4-) + oxaloacetate ⇌ H(+) + CoA + citrate  (intracellular)
   Genes: VSAL_I0841

16. ATP:(R)-glycerate 3-phosphotransferase, EC 2.7.1.31
   H(+) + 3-phospho-D-glycerate + ADP ⇌ D-glycerate + ATP  (intracellular)
   Genes: VSAL_I2594

17. 2-Phosphoglycolate phosphohydrolase, EC 3.1.3.18
   H2O + 2-phosphonatoglycolate(3-) ⇌ glycolate + phosphate  (intracellular)
   Genes: VSAL_I2727

18. hydrogen-peroxide:hydrogen-peroxide oxidoreductase, EC 1.11.1.21, 1.11.1.6
   2 H2O + dioxygen ⇌ 2 hydrogen peroxide  (intracellular)
   Genes: VSAL_II0215

Genes: VSAL_I2595, VSAL_I0841, VSAL_I0359, VSAL_I2940, VSAL_I0536, VSAL_I2594, VSAL_I0445, VSAL_I0864, VSAL_II0496, VSAL_I2439, VSAL_II0404, VSAL_II0211, VSAL_I2956, VSAL_II0664, VSAL_I2438, VSAL_I0912, VSAL_I1453, VSAL_I1454, VSAL_I1455, VSAL_II0398, VSAL_I2727, VSAL_II0764, VSAL_II0215